Cardiolipin Biosynthesis CL(a-13:0/a-13:0/i-13:0/16:0) (SMP0350116)

Organism: Homo sapiens
Category: Metabolite Pathway / Metabolic

Summary:
Cardiolipin (CL) is an important component of the inner mitochondrial membrane where it constitutes about 20% of the total lipid composition. It is essential for the optimal function of numerous enzymes that are involved in mitochondrial energy metabolism (Wikipedia). Cardiolipin biosynthesis occurs mainly in the mitochondria, but there also exists an alternative synthesis route for CDP-diacylglycerol that takes place in the endoplasmic reticulum. This second route may supplement this pathway. All membrane-localized enzymes are coloured dark green in the image. First, dihydroxyacetone phosphate (or glycerone phosphate) from glycolysis is used by the cytosolic enzyme glycerol-3-phosphate dehydrogenase [NAD(+)] to synthesize sn-glycerol 3-phosphate. Second, the mitochondrial outer membrane enzyme glycerol-3-phosphate acyltransferase esterifies an acyl-group to the sn-1 position of sn-glycerol 3-phosphate to form 1-acyl-sn-glycerol 3-phosphate (lysophosphatidic acid or LPA). Third, the enzyme 1-acyl-sn-glycerol-3-phosphate acyltransferase converts LPA into phosphatidic acid (PA or 1,2-diacyl-sn-glycerol 3-phosphate) by esterifying an acyl-group to the sn-2 position of the glycerol backbone. PA is then transferred to the inner mitochondrial membrane to continue cardiolipin synthesis. Fourth, magnesium-dependent phosphatidate cytidylyltransferase catalyzes the conversion of PA into CDP-diacylglycerol. Fifth, CDP-diacylglycerol--glycerol-3-phosphate 3-phosphatidyltransferase synthesizes phosphatidylglycerophosphate (PGP). Sixth, phosphatidylglycerophosphatase and protein-tyrosine phosphatase dephosphorylates PGP to form phosphatidylglycerol (PG). Last, cardiolipin synthase catalyzes the synthesis of cardiolipin by transferring a phosphatidyl group from a second CDP-diacylglycerol to PG. It requires a divalent metal cation cofactor.

Reactions among these elements:
1. Dihydroxyacetone phosphate + NADH => Glycerol 3-phosphate + NAD; enzyme: Glycerol-3-phosphate dehydrogenase [NAD(+)], cytoplasmic (GPD1)
2. Anteisotridecanoyl-CoA + Glycerol 3-phosphate => Coenzyme A + LysoPA(a-13:0/0:0); enzyme: Glycerol-3-phosphate acyltransferase (GPAM)
3. LysoPA(a-13:0/0:0) + Anteisotridecanoyl-CoA => PA(a-13:0/a-13:0) + Coenzyme A; enzyme: 1-Acyl-sn-glycerol-3-phosphate acyltransferase epsilon (AGPAT5)
4. Cytidine triphosphate + PA(a-13:0/a-13:0) => Pyrophosphate + CDP-DG(a-13:0/a-13:0); enzyme: Phosphatidate cytidylyltransferase 2 (CDS2)
5. CDP-DG(a-13:0/a-13:0) + Glycerol 3-phosphate => PGP(a-13:0/a-13:0) + Cytidine monophosphate; enzyme: CDP-diacylglycerol--glycerol-3-phosphate 3-phosphatidyltransferase, mitochondrial (PGS1)

Proteins:
Glycerol-3-phosphate dehydrogenase [NAD(+)], cytoplasmic (GPD1, P21695); 1-Acyl-sn-glycerol-3-phosphate acyltransferase epsilon (AGPAT5, Q9NUQ2); Phosphatidate cytidylyltransferase 2 (CDS2, O95674); CDP-diacylglycerol--glycerol-3-phosphate 3-phosphatidyltransferase, mitochondrial (PGS1, Q32NB8); Phosphatidylglycerophosphatase and protein-tyrosine phosphatase 1 (PTPMT1, Q8WUK0); Cardiolipin synthase (CRLS1, Q9UJA2); Glycerol-3-phosphate acyltransferase

Genes in the diagram:
GPAM

Metabolites:
Anteisotridecanoyl-CoA; CDP-DG(a-13:0/a-13:0); Coenzyme A; Cytidine monophosphate; Cytidine triphosphate; Dihydroxyacetone phosphate; Glycerol 3-phosphate; Hydrogen Ion; LysoPA(a-13:0/0:0); NAD; NADH; PA(a-13:0/a-13:0); PG(16:0/16:0); PGP(a-13:0/a-13:0); Phosphate; Pyrophosphate; Water

References:
PMID 16678169, PMID 21173190, PMID 22409430, PMID 16460752, PMID 24549054, PMID 7772607, PMID 14702039, PMID 17974005